Glycolysis / Gluconeogenesis in Enterococcus faecalis V583
Subsystem of EMBL GEMs Enterococcus faecalis V583, a genome-scale metabolic model of Enterococcus faecalis V583. It holds 18 reactions and 23 genes.
The model file names no subsystems; reactions are grouped by the subsystem or pathway that their identifiers have in BiGG, VMH, KEGG or MetaCyc, so a group may be only a fragment of its pathway.

reaction | equation | compartment | EC | gene rule | PMID
Enolase | D-Glycerate 2-phosphate <-> H2O + Phosphoenolpyruvate | cytosol | 4.2.1.11 | NP_815637.1 | -
Pyruvate kinase | ADP + H+ + Phosphoenolpyruvate -> ATP + Pyruvate | cytosol | 2.7.1.40 | NP_814779.1 | -
L-lactate dehydrogenase | L-Lactate + Nicotinamide adenine dinucleotide <-> H+ + Nicotinamide adenine dinucleotide - reduced + Pyruvate | cytosol | 1.1.1.27 | NP_814049.1 | -
Pyruvate dehydrogenase | Coenzyme A + Nicotinamide adenine dinucleotide + Pyruvate -> Acetyl-CoA + CO2 + Nicotinamide adenine dinucleotide - reduced | cytosol | 2.3.1.12 | (NP_815075.1 and NP_815076.1 and NP_815077.1) or (NP_815074.1 and NP_815075.1 and NP_815076.1 and NP_815077.1) | -
Glycine-cleavage complex | Nicotinamide adenine dinucleotide + Dihydrolipolprotein -> H+ + Nicotinamide adenine dinucleotide - reduced + Lipoylprotein | cytosol | 1.8.1.4 | NP_815077.1 | -
Phosphoglycerate mutase | D-Glycerate 2-phosphate <-> 3-Phospho-D-glycerate | cytosol | 5.4.2.12 | NP_813994.1 or NP_816081.1 or NP_816576.1 or NP_816599.1 | -
Phosphoglycerate kinase | 3-Phospho-D-glycerate + ATP <-> 3-Phospho-D-glyceroyl phosphate + ADP | cytosol | 2.7.2.3 | NP_815639.1 | -
Glyceraldehyde-3-phosphate dehydrogenase | Glyceraldehyde 3-phosphate + Nicotinamide adenine dinucleotide + Phosphate <-> 3-Phospho-D-glyceroyl phosphate + H+ + Nicotinamide adenine dinucleotide - reduced | cytosol | 1.2.1.59 | NP_815245.1 or NP_815640.1 | -
Fructose-bisphosphate aldolase | D-Fructose 1,6-bisphosphate <-> Dihydroxyacetone phosphate + Glyceraldehyde 3-phosphate | cytosol | 4.1.2.13 | NP_814897.1 | -
Triose-phosphate isomerase | Dihydroxyacetone phosphate <-> Glyceraldehyde 3-phosphate | cytosol | 5.3.1.1 | NP_815638.1 | -
Fructose-bisphosphatase | D-Fructose 1,6-bisphosphate + H2O -> D-Fructose 6-phosphate + Phosphate | cytosol | 3.1.3.11 | NP_815224.1 | -
Phosphofructokinase | ATP + D-Fructose 6-phosphate -> ADP + D-Fructose 1,6-bisphosphate + H+ | cytosol | 2.7.1.11 | NP_814778.1 | -
Glucose-6-phosphate isomerase | D-Glucose 6-phosphate <-> D-Fructose 6-phosphate | cytosol | 5.3.1.9 | NP_815137.1 | -
Glucose-6-phosphate phosphatase | D-Glucose 6-phosphate + H2O -> D-Glucose + Phosphate | cytosol | 3.1.3.9 | NP_816679.1 | -
Hexokinase (D-glucose:ATP) | ATP + D-Glucose -> ADP + D-Glucose 6-phosphate + H+ | cytosol | 2.7.1.2 | NP_814320.1 or NP_816414.1 | -
Glycogen phosphorylase | Glycogen + Phosphate -> D-Glucose 1-phosphate | cytosol | - | - | -
Glucose-1-phosphate adenylyltransferase | ATP + D-Glucose 1-phosphate + H+ -> ADPglucose + Diphosphate | cytosol | 2.7.7.27 | NP_815449.1 | -
Glycogen synthase (ADPGlc) | ADPglucose -> ADP + Glycogen + H+ | cytosol | 2.4.1.21 | - | -

Genes: NP_815637.1, NP_814897.1, NP_815224.1, NP_816679.1, NP_815245.1, NP_815640.1, NP_815077.1, NP_815449.1, NP_814320.1, NP_816414.1, NP_814049.1, NP_815075.1, NP_815076.1, NP_815074.1, NP_814778.1, NP_815137.1, NP_815639.1, NP_813994.1, NP_816081.1, NP_816576.1, NP_816599.1, NP_814779.1, NP_815638.1